Reactions with no subsystem in an organism or community that the file does not name (part 15 of 15)
Subsystem of P_putida_iJP962 (ankueken/SCC), a genome-scale metabolic model of an organism or community that the file does not name. It holds 3667 reactions and 905 genes.

reaction | equation | compartment | EC | gene rule | PMID
Enzyme_GPR_355_Import_Export_rev: Enzyme GPR 355 Import Export | -> Enzyme_GPR_355 | several | - | unknown gene | -
Enzyme_GPR_356_Import_Export_rev: Enzyme GPR 356 Import Export | -> Enzyme_GPR_356 | several | - | unknown gene | -
Enzyme_GPR_357_Import_Export_rev: Enzyme GPR 357 Import Export | -> Enzyme_GPR_357 | several | - | unknown gene | -
Enzyme_GPR_358_Import_Export_rev: Enzyme GPR 358 Import Export | -> Enzyme_GPR_358 | several | - | unknown gene | -
Enzyme_GPR_359_Import_Export_rev: Enzyme GPR 359 Import Export | -> Enzyme_GPR_359 | several | - | unknown gene | -
Enzyme_GPR_360_Import_Export_rev: Enzyme GPR 360 Import Export | -> Enzyme_GPR_360 | several | - | unknown gene | -
Enzyme_GPR_361_Import_Export_rev: Enzyme GPR 361 Import Export | -> Enzyme_GPR_361 | several | - | unknown gene | -
Enzyme_GPR_362_Import_Export_rev: Enzyme GPR 362 Import Export | -> Enzyme_GPR_362 | several | - | unknown gene | -
Enzyme_GPR_363_Import_Export_rev: Enzyme GPR 363 Import Export | -> Enzyme_GPR_363 | several | - | unknown gene | -
Enzyme_GPR_364_Import_Export_rev: Enzyme GPR 364 Import Export | -> Enzyme_GPR_364 | several | - | unknown gene | -
Enzyme_GPR_365_Import_Export_rev: Enzyme GPR 365 Import Export | -> Enzyme_GPR_365 | several | - | unknown gene | -
Enzyme_GPR_366_Import_Export_rev: Enzyme GPR 366 Import Export | -> Enzyme_GPR_366 | several | - | unknown gene | -
Enzyme_GPR_367_Import_Export_rev: Enzyme GPR 367 Import Export | -> Enzyme_GPR_367 | several | - | unknown gene | -
Enzyme_GPR_368_Import_Export_rev: Enzyme GPR 368 Import Export | -> Enzyme_GPR_368 | several | - | unknown gene | -
Enzyme_GPR_369_Import_Export_rev: Enzyme GPR 369 Import Export | -> Enzyme_GPR_369 | several | - | unknown gene | -
Enzyme_GPR_370_Import_Export_rev: Enzyme GPR 370 Import Export | -> Enzyme_GPR_370 | several | - | unknown gene | -
Enzyme_GPR_371_Import_Export_rev: Enzyme GPR 371 Import Export | -> Enzyme_GPR_371 | several | - | unknown gene | -
Enzyme_GPR_372_Import_Export_rev: Enzyme GPR 372 Import Export | -> Enzyme_GPR_372 | several | - | unknown gene | -
Enzyme_GPR_373_Import_Export_rev: Enzyme GPR 373 Import Export | -> Enzyme_GPR_373 | several | - | unknown gene | -
Enzyme_GPR_374_Import_Export_rev: Enzyme GPR 374 Import Export | -> Enzyme_GPR_374 | several | - | unknown gene | -
Enzyme_GPR_375_Import_Export_rev: Enzyme GPR 375 Import Export | -> Enzyme_GPR_375 | several | - | unknown gene | -
Enzyme_GPR_376_Import_Export_rev: Enzyme GPR 376 Import Export | -> Enzyme_GPR_376 | several | - | unknown gene | -
Enzyme_GPR_377_Import_Export_rev: Enzyme GPR 377 Import Export | -> Enzyme_GPR_377 | several | - | unknown gene | -
Enzyme_GPR_378_Import_Export_rev: Enzyme GPR 378 Import Export | -> Enzyme_GPR_378 | several | - | unknown gene | -
Enzyme_GPR_379_Import_Export_rev: Enzyme GPR 379 Import Export | -> Enzyme_GPR_379 | several | - | unknown gene | -
Enzyme_GPR_380_Import_Export_rev: Enzyme GPR 380 Import Export | -> Enzyme_GPR_380 | several | - | unknown gene | -
RR08879_k1: adenylate kinase_k1 | AMP + ATP + Enzyme_GPR_380 -> Enzyme_GPR_380_complex | several | - | PP1506 | -
RR08879_k1_rev: adenylate kinase_k1 | Enzyme_GPR_380_complex -> AMP + ATP + Enzyme_GPR_380 | several | - | PP1506 | -
RR08879_k2_rev: adenylate kinase_k2 | 2 ADP + Enzyme_GPR_380 -> Enzyme_GPR_380_complex | several | - | PP1506 | -
RR08879_k2: adenylate kinase_k2 | Enzyme_GPR_380_complex -> 2 ADP + Enzyme_GPR_380 | several | - | PP1506 | -
Enzyme_GPR_380_Import_Export | Enzyme_GPR_380 -> | several | - | unknown gene | -
Enzyme_GPR_381_Import_Export_rev: Enzyme GPR 381 Import Export | -> Enzyme_GPR_381 | several | - | unknown gene | -
Enzyme_GPR_382_Import_Export_rev: Enzyme GPR 382 Import Export | -> Enzyme_GPR_382 | several | - | unknown gene | -
Enzyme_GPR_383_Import_Export_rev: Enzyme GPR 383 Import Export | -> Enzyme_GPR_383 | several | - | unknown gene | -
Enzyme_GPR_384_Import_Export_rev: Enzyme GPR 384 Import Export | -> Enzyme_GPR_384 | several | - | unknown gene | -
Enzyme_GPR_385_Import_Export_rev: Enzyme GPR 385 Import Export | -> Enzyme_GPR_385 | several | - | unknown gene | -
Enzyme_GPR_386_Import_Export_rev: Enzyme GPR 386 Import Export | -> Enzyme_GPR_386 | several | - | unknown gene | -
Enzyme_GPR_387_Import_Export_rev: Enzyme GPR 387 Import Export | -> Enzyme_GPR_387 | several | - | unknown gene | -
Enzyme_GPR_388_Import_Export_rev: Enzyme GPR 388 Import Export | -> Enzyme_GPR_388 | several | - | unknown gene | -
Enzyme_GPR_389_Import_Export_rev: Enzyme GPR 389 Import Export | -> Enzyme_GPR_389 | several | - | unknown gene | -
Enzyme_GPR_390_Import_Export_rev: Enzyme GPR 390 Import Export | -> Enzyme_GPR_390 | several | - | unknown gene | -
Enzyme_GPR_391_Import_Export_rev: Enzyme GPR 391 Import Export | -> Enzyme_GPR_391 | several | - | unknown gene | -
Enzyme_GPR_392_Import_Export_rev: Enzyme GPR 392 Import Export | -> Enzyme_GPR_392 | several | - | unknown gene | -
IR03560_k1: ATP:GTP 3'-pyrophosphotransferase_k1 | ATP + GTP + Enzyme_GPR_392 -> Enzyme_GPR_392_complex | several | - | PP1656 | -
IR03560_k1_rev: ATP:GTP 3'-pyrophosphotransferase_k1 | Enzyme_GPR_392_complex -> ATP + GTP + Enzyme_GPR_392 | several | - | PP1656 | -
Enzyme_GPR_392_Import_Export | Enzyme_GPR_392 -> | several | - | unknown gene | -
IR03560_k2: ATP:GTP 3'-pyrophosphotransferase_k2 | Enzyme_GPR_392_complex -> Guanosine 3'-diphosphate 5'-triphosphate + AMP + H+ + Enzyme_GPR_392 | several | - | PP1656 | -
RR01974_k1: Guanosine 3'-diphosphate 5'-triphosphate 5'-phosphohydrolase_k1 | H2O + Guanosine 3'-diphosphate 5'-triphosphate + Enzyme_GPR_583 -> Enzyme_GPR_583_complex | several | - | PP5216 | -
RR01974_k1_rev: Guanosine 3'-diphosphate 5'-triphosphate 5'-phosphohydrolase_k1 | Enzyme_GPR_583_complex -> H2O + Guanosine 3'-diphosphate 5'-triphosphate + Enzyme_GPR_583 | several | - | PP5216 | -
RR01974_k2_rev: Guanosine 3'-diphosphate 5'-triphosphate 5'-phosphohydrolase_k2 | Guanosine 3',5'-bis(diphosphate) + Orthophosphate + H+ + Enzyme_GPR_583 -> Enzyme_GPR_583_complex | several | - | PP5216 | -
RR01974_k2: Guanosine 3'-diphosphate 5'-triphosphate 5'-phosphohydrolase_k2 | Enzyme_GPR_583_complex -> Guanosine 3',5'-bis(diphosphate) + Orthophosphate + H+ + Enzyme_GPR_583 | several | - | PP5216 | -
RR00173_k1: Guanosine-3',5'-bis(diphosphate) 3'-pyrophosphohydrolase_k1 | Guanosine 3',5'-bis(diphosphate) + H2O + Enzyme_GPR_591 -> Enzyme_GPR_591_complex | several | - | PP5302 | -
RR00173_k1_rev: Guanosine-3',5'-bis(diphosphate) 3'-pyrophosphohydrolase_k1 | Enzyme_GPR_591_complex -> Guanosine 3',5'-bis(diphosphate) + H2O + Enzyme_GPR_591 | several | - | PP5302 | -
RR00173_k2_rev: Guanosine-3',5'-bis(diphosphate) 3'-pyrophosphohydrolase_k2 | GDP + Pyrophosphate + Enzyme_GPR_591 -> Enzyme_GPR_591_complex | several | - | PP5302 | -
RR00173_k2: Guanosine-3',5'-bis(diphosphate) 3'-pyrophosphohydrolase_k2 | Enzyme_GPR_591_complex -> GDP + Pyrophosphate + Enzyme_GPR_591 | several | - | PP5302 | -
Enzyme_GPR_591_Import_Export | Enzyme_GPR_591 -> | several | - | unknown gene | -
Enzyme_GPR_583_Import_Export | Enzyme_GPR_583 -> | several | - | unknown gene | -
Enzyme_GPR_393_Import_Export_rev: Enzyme GPR 393 Import Export | -> Enzyme_GPR_393 | several | - | unknown gene | -
Enzyme_GPR_394_Import_Export_rev: Enzyme GPR 394 Import Export | -> Enzyme_GPR_394 | several | - | unknown gene | -
Enzyme_GPR_395_Import_Export_rev: Enzyme GPR 395 Import Export | -> Enzyme_GPR_395 | several | - | unknown gene | -
Enzyme_GPR_396_Import_Export_rev: Enzyme GPR 396 Import Export | -> Enzyme_GPR_396 | several | - | unknown gene | -
Enzyme_GPR_397_Import_Export_rev: Enzyme GPR 397 Import Export | -> Enzyme_GPR_397 | several | - | unknown gene | -
Enzyme_GPR_398_Import_Export_rev: Enzyme GPR 398 Import Export | -> Enzyme_GPR_398 | several | - | unknown gene | -
Enzyme_GPR_399_Import_Export_rev: Enzyme GPR 399 Import Export | -> Enzyme_GPR_399 | several | - | unknown gene | -
Enzyme_GPR_400_Import_Export_rev: Enzyme GPR 400 Import Export | -> Enzyme_GPR_400 | several | - | unknown gene | -
Enzyme_GPR_401_Import_Export_rev: Enzyme GPR 401 Import Export | -> Enzyme_GPR_401 | several | - | unknown gene | -
Enzyme_GPR_402_Import_Export_rev: Enzyme GPR 402 Import Export | -> Enzyme_GPR_402 | several | - | unknown gene | -
Enzyme_GPR_403_Import_Export_rev: Enzyme GPR 403 Import Export | -> Enzyme_GPR_403 | several | - | unknown gene | -
Enzyme_GPR_404_Import_Export_rev: Enzyme GPR 404 Import Export | -> Enzyme_GPR_404 | several | - | unknown gene | -
Enzyme_GPR_405_Import_Export_rev: Enzyme GPR 405 Import Export | -> Enzyme_GPR_405 | several | - | unknown gene | -
Enzyme_GPR_406_Import_Export_rev: Enzyme GPR 406 Import Export | -> Enzyme_GPR_406 | several | - | unknown gene | -
Enzyme_GPR_407_Import_Export_rev: Enzyme GPR 407 Import Export | -> Enzyme_GPR_407 | several | - | unknown gene | -
Enzyme_GPR_408_Import_Export_rev: Enzyme GPR 408 Import Export | -> Enzyme_GPR_408 | several | - | unknown gene | -
Enzyme_GPR_409_Import_Export_rev: Enzyme GPR 409 Import Export | -> Enzyme_GPR_409 | several | - | unknown gene | -
Enzyme_GPR_410_Import_Export_rev: Enzyme GPR 410 Import Export | -> Enzyme_GPR_410 | several | - | unknown gene | -
Enzyme_GPR_411_Import_Export_rev: Enzyme GPR 411 Import Export | -> Enzyme_GPR_411 | several | - | unknown gene | -
IR08913_k1: GTP cyclohydrolase I_k1 | H2O + GTP + Enzyme_GPR_411 -> Enzyme_GPR_411_complex | several | - | PP1823 or PP2512 | -
IR08913_k1_rev: GTP cyclohydrolase I_k1 | Enzyme_GPR_411_complex -> H2O + GTP + Enzyme_GPR_411 | several | - | PP1823 or PP2512 | -
Enzyme_GPR_411_Import_Export | Enzyme_GPR_411 -> | several | - | unknown gene | -
IR08913_k2: GTP cyclohydrolase I_k2 | Enzyme_GPR_411_complex -> 2-Amino-4-hydroxy-6-(erythro-1,2,3-trihydroxypropyl)dihydropteridine triphosphate + Formate + Enzyme_GPR_411 | several | - | PP1823 or PP2512 | -
Enzyme_GPR_412_Import_Export_rev: Enzyme GPR 412 Import Export | -> Enzyme_GPR_412 | several | - | unknown gene | -
Enzyme_GPR_413_Import_Export_rev: Enzyme GPR 413 Import Export | -> Enzyme_GPR_413 | several | - | unknown gene | -
Enzyme_GPR_414_Import_Export_rev: Enzyme GPR 414 Import Export | -> Enzyme_GPR_414 | several | - | unknown gene | -
Enzyme_GPR_415_Import_Export_rev: Enzyme GPR 415 Import Export | -> Enzyme_GPR_415 | several | - | unknown gene | -
Enzyme_GPR_416_Import_Export_rev: Enzyme GPR 416 Import Export | -> Enzyme_GPR_416 | several | - | unknown gene | -
Enzyme_GPR_417_Import_Export_rev: Enzyme GPR 417 Import Export | -> Enzyme_GPR_417 | several | - | unknown gene | -
Enzyme_GPR_418_Import_Export_rev: Enzyme GPR 418 Import Export | -> Enzyme_GPR_418 | several | - | unknown gene | -
Enzyme_GPR_419_Import_Export_rev: Enzyme GPR 419 Import Export | -> Enzyme_GPR_419 | several | - | unknown gene | -
Enzyme_GPR_420_Import_Export_rev: Enzyme GPR 420 Import Export | -> Enzyme_GPR_420 | several | - | unknown gene | -
Enzyme_GPR_421_Import_Export_rev: Enzyme GPR 421 Import Export | -> Enzyme_GPR_421 | several | - | unknown gene | -
Enzyme_GPR_422_Import_Export_rev: Enzyme GPR 422 Import Export | -> Enzyme_GPR_422 | several | - | unknown gene | -
Enzyme_GPR_423_Import_Export_rev: Enzyme GPR 423 Import Export | -> Enzyme_GPR_423 | several | - | unknown gene | -
Enzyme_GPR_424_Import_Export_rev: Enzyme GPR 424 Import Export | -> Enzyme_GPR_424 | several | - | unknown gene | -
Enzyme_GPR_425_Import_Export_rev: Enzyme GPR 425 Import Export | -> Enzyme_GPR_425 | several | - | unknown gene | -
Enzyme_GPR_426_Import_Export_rev: Enzyme GPR 426 Import Export | -> Enzyme_GPR_426 | several | - | unknown gene | -
Enzyme_GPR_427_Import_Export_rev: Enzyme GPR 427 Import Export | -> Enzyme_GPR_427 | several | - | unknown gene | -
Enzyme_GPR_428_Import_Export_rev: Enzyme GPR 428 Import Export | -> Enzyme_GPR_428 | several | - | unknown gene | -
Enzyme_GPR_429_Import_Export_rev: Enzyme GPR 429 Import Export | -> Enzyme_GPR_429 | several | - | unknown gene | -
IR00074_k1: ATP:NAD+ 2'-phosphotransferase_k1 | ATP + NAD+ + Enzyme_GPR_429 -> Enzyme_GPR_429_complex | several | - | PP2012 | -
IR00074_k1_rev: ATP:NAD+ 2'-phosphotransferase_k1 | Enzyme_GPR_429_complex -> ATP + NAD+ + Enzyme_GPR_429 | several | - | PP2012 | -
Enzyme_GPR_429_Import_Export | Enzyme_GPR_429 -> | several | - | unknown gene | -
IR00074_k2: ATP:NAD+ 2'-phosphotransferase_k2 | Enzyme_GPR_429_complex -> ADP + NADP+ + H+ + Enzyme_GPR_429 | several | - | PP2012 | -
Enzyme_GPR_430_Import_Export_rev: Enzyme GPR 430 Import Export | -> Enzyme_GPR_430 | several | - | unknown gene | -
Enzyme_GPR_431_Import_Export_rev: Enzyme GPR 431 Import Export | -> Enzyme_GPR_431 | several | - | unknown gene | -
Enzyme_GPR_432_Import_Export_rev: Enzyme GPR 432 Import Export | -> Enzyme_GPR_432 | several | - | unknown gene | -
Enzyme_GPR_433_Import_Export_rev: Enzyme GPR 433 Import Export | -> Enzyme_GPR_433 | several | - | unknown gene | -
Enzyme_GPR_434_Import_Export_rev: Enzyme GPR 434 Import Export | -> Enzyme_GPR_434 | several | - | unknown gene | -
Enzyme_GPR_435_Import_Export_rev: Enzyme GPR 435 Import Export | -> Enzyme_GPR_435 | several | - | unknown gene | -
Enzyme_GPR_436_Import_Export_rev: Enzyme GPR 436 Import Export | -> Enzyme_GPR_436 | several | - | unknown gene | -
Enzyme_GPR_437_Import_Export_rev: Enzyme GPR 437 Import Export | -> Enzyme_GPR_437 | several | - | unknown gene | -
Enzyme_GPR_438_Import_Export_rev: Enzyme GPR 438 Import Export | -> Enzyme_GPR_438 | several | - | unknown gene | -
RR00079_k1: NADPH:NAD+ oxidoreductase (B-specific)_k1 | NADPH + NAD+ + Enzyme_GPR_438 -> Enzyme_GPR_438_complex | several | - | PP2151 | -
RR00079_k1_rev: NADPH:NAD+ oxidoreductase (B-specific)_k1 | Enzyme_GPR_438_complex -> NADPH + NAD+ + Enzyme_GPR_438 | several | - | PP2151 | -
RR00079_k2_rev: NADPH:NAD+ oxidoreductase (B-specific)_k2 | NADP+ + NADH + Enzyme_GPR_438 -> Enzyme_GPR_438_complex | several | - | PP2151 | -
RR00079_k2: NADPH:NAD+ oxidoreductase (B-specific)_k2 | Enzyme_GPR_438_complex -> NADP+ + NADH + Enzyme_GPR_438 | several | - | PP2151 | -
Enzyme_GPR_438_Import_Export | Enzyme_GPR_438 -> | several | - | unknown gene | -
Enzyme_GPR_439_Import_Export_rev: Enzyme GPR 439 Import Export | -> Enzyme_GPR_439 | several | - | unknown gene | -
Enzyme_GPR_440_Import_Export_rev: Enzyme GPR 440 Import Export | -> Enzyme_GPR_440 | several | - | unknown gene | -
Enzyme_GPR_441_Import_Export_rev: Enzyme GPR 441 Import Export | -> Enzyme_GPR_441 | several | - | unknown gene | -
Enzyme_GPR_442_Import_Export_rev: Enzyme GPR 442 Import Export | -> Enzyme_GPR_442 | several | - | unknown gene | -
Enzyme_GPR_443_Import_Export_rev: Enzyme GPR 443 Import Export | -> Enzyme_GPR_443 | several | - | unknown gene | -
Enzyme_GPR_444_Import_Export_rev: Enzyme GPR 444 Import Export | -> Enzyme_GPR_444 | several | - | unknown gene | -
Enzyme_GPR_445_Import_Export_rev: Enzyme GPR 445 Import Export | -> Enzyme_GPR_445 | several | - | unknown gene | -
Enzyme_GPR_446_Import_Export_rev: Enzyme GPR 446 Import Export | -> Enzyme_GPR_446 | several | - | unknown gene | -
Enzyme_GPR_447_Import_Export_rev: Enzyme GPR 447 Import Export | -> Enzyme_GPR_447 | several | - | unknown gene | -
Enzyme_GPR_448_Import_Export_rev: Enzyme GPR 448 Import Export | -> Enzyme_GPR_448 | several | - | unknown gene | -
Enzyme_GPR_449_Import_Export_rev: Enzyme GPR 449 Import Export | -> Enzyme_GPR_449 | several | - | unknown gene | -
Enzyme_GPR_450_Import_Export_rev: Enzyme GPR 450 Import Export | -> Enzyme_GPR_450 | several | - | unknown gene | -
Enzyme_GPR_451_Import_Export_rev: Enzyme GPR 451 Import Export | -> Enzyme_GPR_451 | several | - | unknown gene | -
Enzyme_GPR_452_Import_Export_rev: Enzyme GPR 452 Import Export | -> Enzyme_GPR_452 | several | - | unknown gene | -
Enzyme_GPR_453_Import_Export_rev: Enzyme GPR 453 Import Export | -> Enzyme_GPR_453 | several | - | unknown gene | -
Enzyme_GPR_454_Import_Export_rev: Enzyme GPR 454 Import Export | -> Enzyme_GPR_454 | several | - | unknown gene | -
Enzyme_GPR_455_Import_Export_rev: Enzyme GPR 455 Import Export | -> Enzyme_GPR_455 | several | - | unknown gene | -
Enzyme_GPR_456_Import_Export_rev: Enzyme GPR 456 Import Export | -> Enzyme_GPR_456 | several | - | unknown gene | -
Enzyme_GPR_457_Import_Export_rev: Enzyme GPR 457 Import Export | -> Enzyme_GPR_457 | several | - | unknown gene | -
Enzyme_GPR_458_Import_Export_rev: Enzyme GPR 458 Import Export | -> Enzyme_GPR_458 | several | - | unknown gene | -
Enzyme_GPR_459_Import_Export_rev: Enzyme GPR 459 Import Export | -> Enzyme_GPR_459 | several | - | unknown gene | -
Enzyme_GPR_460_Import_Export_rev: Enzyme GPR 460 Import Export | -> Enzyme_GPR_460 | several | - | unknown gene | -
Enzyme_GPR_461_Import_Export_rev: Enzyme GPR 461 Import Export | -> Enzyme_GPR_461 | several | - | unknown gene | -
Enzyme_GPR_462_Import_Export_rev: Enzyme GPR 462 Import Export | -> Enzyme_GPR_462 | several | - | unknown gene | -
Enzyme_GPR_463_Import_Export_rev: Enzyme GPR 463 Import Export | -> Enzyme_GPR_463 | several | - | unknown gene | -
Enzyme_GPR_464_Import_Export_rev: Enzyme GPR 464 Import Export | -> Enzyme_GPR_464 | several | - | unknown gene | -
Enzyme_GPR_465_Import_Export_rev: Enzyme GPR 465 Import Export | -> Enzyme_GPR_465 | several | - | unknown gene | -
Enzyme_GPR_466_Import_Export_rev: Enzyme GPR 466 Import Export | -> Enzyme_GPR_466 | several | - | unknown gene | -
Enzyme_GPR_467_Import_Export_rev: Enzyme GPR 467 Import Export | -> Enzyme_GPR_467 | several | - | unknown gene | -
Enzyme_GPR_468_Import_Export_rev: Enzyme GPR 468 Import Export | -> Enzyme_GPR_468 | several | - | unknown gene | -
Enzyme_GPR_469_Import_Export_rev: Enzyme GPR 469 Import Export | -> Enzyme_GPR_469 | several | - | unknown gene | -
Enzyme_GPR_470_Import_Export_rev: Enzyme GPR 470 Import Export | -> Enzyme_GPR_470 | several | - | unknown gene | -
Enzyme_GPR_471_Import_Export_rev: Enzyme GPR 471 Import Export | -> Enzyme_GPR_471 | several | - | unknown gene | -
Enzyme_GPR_472_Import_Export_rev: Enzyme GPR 472 Import Export | -> Enzyme_GPR_472 | several | - | unknown gene | -
Enzyme_GPR_473_Import_Export_rev: Enzyme GPR 473 Import Export | -> Enzyme_GPR_473 | several | - | unknown gene | -
Enzyme_GPR_474_Import_Export_rev: Enzyme GPR 474 Import Export | -> Enzyme_GPR_474 | several | - | unknown gene | -
Enzyme_GPR_475_Import_Export_rev: Enzyme GPR 475 Import Export | -> Enzyme_GPR_475 | several | - | unknown gene | -
Enzyme_GPR_476_Import_Export_rev: Enzyme GPR 476 Import Export | -> Enzyme_GPR_476 | several | - | unknown gene | -
Enzyme_GPR_477_Import_Export_rev: Enzyme GPR 477 Import Export | -> Enzyme_GPR_477 | several | - | unknown gene | -
Enzyme_GPR_478_Import_Export_rev: Enzyme GPR 478 Import Export | -> Enzyme_GPR_478 | several | - | unknown gene | -
Enzyme_GPR_479_Import_Export_rev: Enzyme GPR 479 Import Export | -> Enzyme_GPR_479 | several | - | unknown gene | -
Enzyme_GPR_480_Import_Export_rev: Enzyme GPR 480 Import Export | -> Enzyme_GPR_480 | several | - | unknown gene | -
Enzyme_GPR_481_Import_Export_rev: Enzyme GPR 481 Import Export | -> Enzyme_GPR_481 | several | - | unknown gene | -
Enzyme_GPR_482_Import_Export_rev: Enzyme GPR 482 Import Export | -> Enzyme_GPR_482 | several | - | unknown gene | -
Enzyme_GPR_483_Import_Export_rev: Enzyme GPR 483 Import Export | -> Enzyme_GPR_483 | several | - | unknown gene | -
Enzyme_GPR_484_Import_Export_rev: Enzyme GPR 484 Import Export | -> Enzyme_GPR_484 | several | - | unknown gene | -
Enzyme_GPR_485_Import_Export_rev: Enzyme GPR 485 Import Export | -> Enzyme_GPR_485 | several | - | unknown gene | -
Enzyme_GPR_486_Import_Export_rev: Enzyme GPR 486 Import Export | -> Enzyme_GPR_486 | several | - | unknown gene | -
IR09978_k1: NADPH quinone oxidoreductase_k1 | Ubiquinone-8 + NADPH + H+ + Enzyme_GPR_486 -> Enzyme_GPR_486_complex | several | - | PP3720 | -
IR09978_k1_rev: NADPH quinone oxidoreductase_k1 | Enzyme_GPR_486_complex -> Ubiquinone-8 + NADPH + H+ + Enzyme_GPR_486 | several | - | PP3720 | -
Enzyme_GPR_486_Import_Export | Enzyme_GPR_486 -> | several | - | unknown gene | -
IR09978_k2: NADPH quinone oxidoreductase_k2 | Enzyme_GPR_486_complex -> Ubiquinol-8 + NADP+ + Enzyme_GPR_486 | several | - | PP3720 | -
Enzyme_GPR_487_Import_Export_rev: Enzyme GPR 487 Import Export | -> Enzyme_GPR_487 | several | - | unknown gene | -
Enzyme_GPR_488_Import_Export_rev: Enzyme GPR 488 Import Export | -> Enzyme_GPR_488 | several | - | unknown gene | -
Enzyme_GPR_489_Import_Export_rev: Enzyme GPR 489 Import Export | -> Enzyme_GPR_489 | several | - | unknown gene | -
Enzyme_GPR_490_Import_Export_rev: Enzyme GPR 490 Import Export | -> Enzyme_GPR_490 | several | - | unknown gene | -
Enzyme_GPR_491_Import_Export_rev: Enzyme GPR 491 Import Export | -> Enzyme_GPR_491 | several | - | unknown gene | -
Enzyme_GPR_492_Import_Export_rev: Enzyme GPR 492 Import Export | -> Enzyme_GPR_492 | several | - | unknown gene | -
Enzyme_GPR_493_Import_Export_rev: Enzyme GPR 493 Import Export | -> Enzyme_GPR_493 | several | - | unknown gene | -
Enzyme_GPR_494_Import_Export_rev: Enzyme GPR 494 Import Export | -> Enzyme_GPR_494 | several | - | unknown gene | -
Enzyme_GPR_495_Import_Export_rev: Enzyme GPR 495 Import Export | -> Enzyme_GPR_495 | several | - | unknown gene | -
Enzyme_GPR_496_Import_Export_rev: Enzyme GPR 496 Import Export | -> Enzyme_GPR_496 | several | - | unknown gene | -
Enzyme_GPR_497_Import_Export_rev: Enzyme GPR 497 Import Export | -> Enzyme_GPR_497 | several | - | unknown gene | -
Enzyme_GPR_498_Import_Export_rev: Enzyme GPR 498 Import Export | -> Enzyme_GPR_498 | several | - | unknown gene | -
Enzyme_GPR_499_Import_Export_rev: Enzyme GPR 499 Import Export | -> Enzyme_GPR_499 | several | - | unknown gene | -
IR08605_k1: NADH6_k1 | 2 Ubiquinone-8 + 9 H+ + 2 NADH + Enzyme_GPR_499 -> Enzyme_GPR_499_complex | several | - | PP4119 and PP4120 and PP4121 and PP4122 and PP4123 and PP4124 and PP4125 and PP4126 and PP4127 and PP4128 and PP4129 and PP4130 and PP4131 | -
IR08605_k1_rev: NADH6_k1 | Enzyme_GPR_499_complex -> 2 Ubiquinone-8 + 9 H+ + 2 NADH + Enzyme_GPR_499 | several | - | PP4119 and PP4120 and PP4121 and PP4122 and PP4123 and PP4124 and PP4125 and PP4126 and PP4127 and PP4128 and PP4129 and PP4130 and PP4131 | -
Enzyme_GPR_499_Import_Export | Enzyme_GPR_499 -> | several | - | unknown gene | -
IR08605_k2: NADH6_k2 | Enzyme_GPR_499_complex -> 7 H+[e] + 2 Ubiquinol-8 + 2 NAD+ + Enzyme_GPR_499 | several | - | PP4119 and PP4120 and PP4121 and PP4122 and PP4123 and PP4124 and PP4125 and PP4126 and PP4127 and PP4128 and PP4129 and PP4130 and PP4131 | -
Enzyme_GPR_500_Import_Export_rev: Enzyme GPR 500 Import Export | -> Enzyme_GPR_500 | several | - | unknown gene | -
Enzyme_GPR_501_Import_Export_rev: Enzyme GPR 501 Import Export | -> Enzyme_GPR_501 | several | - | unknown gene | -
Enzyme_GPR_502_Import_Export_rev: Enzyme GPR 502 Import Export | -> Enzyme_GPR_502 | several | - | unknown gene | -
Enzyme_GPR_503_Import_Export_rev: Enzyme GPR 503 Import Export | -> Enzyme_GPR_503 | several | - | unknown gene | -
Enzyme_GPR_504_Import_Export_rev: Enzyme GPR 504 Import Export | -> Enzyme_GPR_504 | several | - | unknown gene | -
Enzyme_GPR_505_Import_Export_rev: Enzyme GPR 505 Import Export | -> Enzyme_GPR_505 | several | - | unknown gene | -
Enzyme_GPR_506_Import_Export_rev: Enzyme GPR 506 Import Export | -> Enzyme_GPR_506 | several | - | unknown gene | -
Enzyme_GPR_507_Import_Export_rev: Enzyme GPR 507 Import Export | -> Enzyme_GPR_507 | several | - | unknown gene | -
Enzyme_GPR_508_Import_Export_rev: Enzyme GPR 508 Import Export | -> Enzyme_GPR_508 | several | - | unknown gene | -
Enzyme_GPR_509_Import_Export_rev: Enzyme GPR 509 Import Export | -> Enzyme_GPR_509 | several | - | unknown gene | -
Enzyme_GPR_510_Import_Export_rev: Enzyme GPR 510 Import Export | -> Enzyme_GPR_510 | several | - | unknown gene | -
Enzyme_GPR_511_Import_Export_rev: Enzyme GPR 511 Import Export | -> Enzyme_GPR_511 | several | - | unknown gene | -
Enzyme_GPR_512_Import_Export_rev: Enzyme GPR 512 Import Export | -> Enzyme_GPR_512 | several | - | unknown gene | -
Enzyme_GPR_513_Import_Export_rev: Enzyme GPR 513 Import Export | -> Enzyme_GPR_513 | several | - | unknown gene | -
Enzyme_GPR_514_Import_Export_rev: Enzyme GPR 514 Import Export | -> Enzyme_GPR_514 | several | - | unknown gene | -
Enzyme_GPR_515_Import_Export_rev: Enzyme GPR 515 Import Export | -> Enzyme_GPR_515 | several | - | unknown gene | -
Enzyme_GPR_516_Import_Export_rev: Enzyme GPR 516 Import Export | -> Enzyme_GPR_516 | several | - | unknown gene | -
Enzyme_GPR_517_Import_Export_rev: Enzyme GPR 517 Import Export | -> Enzyme_GPR_517 | several | - | unknown gene | -
Enzyme_GPR_518_Import_Export_rev: Enzyme GPR 518 Import Export | -> Enzyme_GPR_518 | several | - | unknown gene | -
Enzyme_GPR_519_Import_Export_rev: Enzyme GPR 519 Import Export | -> Enzyme_GPR_519 | several | - | unknown gene | -
Enzyme_GPR_520_Import_Export_rev: Enzyme GPR 520 Import Export | -> Enzyme_GPR_520 | several | - | unknown gene | -
Enzyme_GPR_521_Import_Export_rev: Enzyme GPR 521 Import Export | -> Enzyme_GPR_521 | several | - | unknown gene | -
Enzyme_GPR_522_Import_Export_rev: Enzyme GPR 522 Import Export | -> Enzyme_GPR_522 | several | - | unknown gene | -
Enzyme_GPR_523_Import_Export_rev: Enzyme GPR 523 Import Export | -> Enzyme_GPR_523 | several | - | unknown gene | -
IR10367_k1: cyanide insensitive ubiquinone oxidase_k1 | 2 Ubiquinol-8 + Oxygen + 4 H+ + Enzyme_GPR_523 -> Enzyme_GPR_523_complex | several | - | PP4650 and PP4651 | -
IR10367_k1_rev: cyanide insensitive ubiquinone oxidase_k1 | Enzyme_GPR_523_complex -> 2 Ubiquinol-8 + Oxygen + 4 H+ + Enzyme_GPR_523 | several | - | PP4650 and PP4651 | -
Enzyme_GPR_523_Import_Export | Enzyme_GPR_523 -> | several | - | unknown gene | -
IR10367_k2: cyanide insensitive ubiquinone oxidase_k2 | Enzyme_GPR_523_complex -> 4 H+[e] + 2 H2O + 2 Ubiquinone-8 + Enzyme_GPR_523 | several | - | PP4650 and PP4651 | -
Enzyme_GPR_524_Import_Export_rev: Enzyme GPR 524 Import Export | -> Enzyme_GPR_524 | several | - | unknown gene | -
Enzyme_GPR_525_Import_Export_rev: Enzyme GPR 525 Import Export | -> Enzyme_GPR_525 | several | - | unknown gene | -
Enzyme_GPR_526_Import_Export_rev: Enzyme GPR 526 Import Export | -> Enzyme_GPR_526 | several | - | unknown gene | -
Enzyme_GPR_527_Import_Export_rev: Enzyme GPR 527 Import Export | -> Enzyme_GPR_527 | several | - | unknown gene | -
Enzyme_GPR_528_Import_Export_rev: Enzyme GPR 528 Import Export | -> Enzyme_GPR_528 | several | - | unknown gene | -
Enzyme_GPR_529_Import_Export_rev: Enzyme GPR 529 Import Export | -> Enzyme_GPR_529 | several | - | unknown gene | -
Enzyme_GPR_530_Import_Export_rev: Enzyme GPR 530 Import Export | -> Enzyme_GPR_530 | several | - | unknown gene | -
Enzyme_GPR_531_Import_Export_rev: Enzyme GPR 531 Import Export | -> Enzyme_GPR_531 | several | - | unknown gene | -
Enzyme_GPR_532_Import_Export_rev: Enzyme GPR 532 Import Export | -> Enzyme_GPR_532 | several | - | unknown gene | -
Enzyme_GPR_533_Import_Export_rev: Enzyme GPR 533 Import Export | -> Enzyme_GPR_533 | several | - | unknown gene | -
Enzyme_GPR_534_Import_Export_rev: Enzyme GPR 534 Import Export | -> Enzyme_GPR_534 | several | - | unknown gene | -
Enzyme_GPR_535_Import_Export_rev: Enzyme GPR 535 Import Export | -> Enzyme_GPR_535 | several | - | unknown gene | -
Enzyme_GPR_536_Import_Export_rev: Enzyme GPR 536 Import Export | -> Enzyme_GPR_536 | several | - | unknown gene | -
Enzyme_GPR_537_Import_Export_rev: Enzyme GPR 537 Import Export | -> Enzyme_GPR_537 | several | - | unknown gene | -
IR03504_k1: AMP phosphoribohydrolase_k1 | H2O + AMP + Enzyme_GPR_537 -> Enzyme_GPR_537_complex | several | - | PP4779 | -
IR03504_k1_rev: AMP phosphoribohydrolase_k1 | Enzyme_GPR_537_complex -> H2O + AMP + Enzyme_GPR_537 | several | - | PP4779 | -
Enzyme_GPR_537_Import_Export | Enzyme_GPR_537 -> | several | - | unknown gene | -
IR03504_k2: AMP phosphoribohydrolase_k2 | Enzyme_GPR_537_complex -> D-Ribose 5-phosphate + Adenine + Enzyme_GPR_537 | several | - | PP4779 | -
Enzyme_GPR_538_Import_Export_rev: Enzyme GPR 538 Import Export | -> Enzyme_GPR_538 | several | - | unknown gene | -
Enzyme_GPR_539_Import_Export_rev: Enzyme GPR 539 Import Export | -> Enzyme_GPR_539 | several | - | unknown gene | -
Enzyme_GPR_540_Import_Export_rev: Enzyme GPR 540 Import Export | -> Enzyme_GPR_540 | several | - | unknown gene | -
Enzyme_GPR_541_Import_Export_rev: Enzyme GPR 541 Import Export | -> Enzyme_GPR_541 | several | - | unknown gene | -
Enzyme_GPR_542_Import_Export_rev: Enzyme GPR 542 Import Export | -> Enzyme_GPR_542 | several | - | unknown gene | -
Enzyme_GPR_543_Import_Export_rev: Enzyme GPR 543 Import Export | -> Enzyme_GPR_543 | several | - | unknown gene | -
Enzyme_GPR_544_Import_Export_rev: Enzyme GPR 544 Import Export | -> Enzyme_GPR_544 | several | - | unknown gene | -
Enzyme_GPR_545_Import_Export_rev: Enzyme GPR 545 Import Export | -> Enzyme_GPR_545 | several | - | unknown gene | -
Enzyme_GPR_546_Import_Export_rev: Enzyme GPR 546 Import Export | -> Enzyme_GPR_546 | several | - | unknown gene | -
Enzyme_GPR_547_Import_Export_rev: Enzyme GPR 547 Import Export | -> Enzyme_GPR_547 | several | - | unknown gene | -
Enzyme_GPR_548_Import_Export_rev: Enzyme GPR 548 Import Export | -> Enzyme_GPR_548 | several | - | unknown gene | -
Enzyme_GPR_549_Import_Export_rev: Enzyme GPR 549 Import Export | -> Enzyme_GPR_549 | several | - | unknown gene | -
Enzyme_GPR_550_Import_Export_rev: Enzyme GPR 550 Import Export | -> Enzyme_GPR_550 | several | - | unknown gene | -
Enzyme_GPR_551_Import_Export_rev: Enzyme GPR 551 Import Export | -> Enzyme_GPR_551 | several | - | unknown gene | -
Enzyme_GPR_552_Import_Export_rev: Enzyme GPR 552 Import Export | -> Enzyme_GPR_552 | several | - | unknown gene | -
Enzyme_GPR_553_Import_Export_rev: Enzyme GPR 553 Import Export | -> Enzyme_GPR_553 | several | - | unknown gene | -
Enzyme_GPR_554_Import_Export_rev: Enzyme GPR 554 Import Export | -> Enzyme_GPR_554 | several | - | unknown gene | -
Enzyme_GPR_555_Import_Export_rev: Enzyme GPR 555 Import Export | -> Enzyme_GPR_555 | several | - | unknown gene | -
Enzyme_GPR_556_Import_Export_rev: Enzyme GPR 556 Import Export | -> Enzyme_GPR_556 | several | - | unknown gene | -
Enzyme_GPR_557_Import_Export_rev: Enzyme GPR 557 Import Export | -> Enzyme_GPR_557 | several | - | unknown gene | -
Enzyme_GPR_558_Import_Export_rev: Enzyme GPR 558 Import Export | -> Enzyme_GPR_558 | several | - | unknown gene | -
Enzyme_GPR_559_Import_Export_rev: Enzyme GPR 559 Import Export | -> Enzyme_GPR_559 | several | - | unknown gene | -
Enzyme_GPR_560_Import_Export_rev: Enzyme GPR 560 Import Export | -> Enzyme_GPR_560 | several | - | unknown gene | -
Enzyme_GPR_561_Import_Export_rev: Enzyme GPR 561 Import Export | -> Enzyme_GPR_561 | several | - | unknown gene | -
Enzyme_GPR_562_Import_Export_rev: Enzyme GPR 562 Import Export | -> Enzyme_GPR_562 | several | - | unknown gene | -
Enzyme_GPR_563_Import_Export_rev: Enzyme GPR 563 Import Export | -> Enzyme_GPR_563 | several | - | unknown gene | -
Enzyme_GPR_564_Import_Export_rev: Enzyme GPR 564 Import Export | -> Enzyme_GPR_564 | several | - | unknown gene | -
Enzyme_GPR_565_Import_Export_rev: Enzyme GPR 565 Import Export | -> Enzyme_GPR_565 | several | - | unknown gene | -
Enzyme_GPR_566_Import_Export_rev: Enzyme GPR 566 Import Export | -> Enzyme_GPR_566 | several | - | unknown gene | -
Enzyme_GPR_567_Import_Export_rev: Enzyme GPR 567 Import Export | -> Enzyme_GPR_567 | several | - | unknown gene | -
Enzyme_GPR_568_Import_Export_rev: Enzyme GPR 568 Import Export | -> Enzyme_GPR_568 | several | - | unknown gene | -
Enzyme_GPR_569_Import_Export_rev: Enzyme GPR 569 Import Export | -> Enzyme_GPR_569 | several | - | unknown gene | -
Enzyme_GPR_570_Import_Export_rev: Enzyme GPR 570 Import Export | -> Enzyme_GPR_570 | several | - | unknown gene | -
Enzyme_GPR_571_Import_Export_rev: Enzyme GPR 571 Import Export | -> Enzyme_GPR_571 | several | - | unknown gene | -
Enzyme_GPR_572_Import_Export_rev: Enzyme GPR 572 Import Export | -> Enzyme_GPR_572 | several | - | unknown gene | -
Enzyme_GPR_573_Import_Export_rev: Enzyme GPR 573 Import Export | -> Enzyme_GPR_573 | several | - | unknown gene | -
Enzyme_GPR_574_Import_Export_rev: Enzyme GPR 574 Import Export | -> Enzyme_GPR_574 | several | - | unknown gene | -
Enzyme_GPR_575_Import_Export_rev: Enzyme GPR 575 Import Export | -> Enzyme_GPR_575 | several | - | unknown gene | -
Enzyme_GPR_576_Import_Export_rev: Enzyme GPR 576 Import Export | -> Enzyme_GPR_576 | several | - | unknown gene | -
Enzyme_GPR_577_Import_Export_rev: Enzyme GPR 577 Import Export | -> Enzyme_GPR_577 | several | - | unknown gene | -
Enzyme_GPR_578_Import_Export_rev: Enzyme GPR 578 Import Export | -> Enzyme_GPR_578 | several | - | unknown gene | -
Enzyme_GPR_579_Import_Export_rev: Enzyme GPR 579 Import Export | -> Enzyme_GPR_579 | several | - | unknown gene | -
Enzyme_GPR_580_Import_Export_rev: Enzyme GPR 580 Import Export | -> Enzyme_GPR_580 | several | - | unknown gene | -
Enzyme_GPR_581_Import_Export_rev: Enzyme GPR 581 Import Export | -> Enzyme_GPR_581 | several | - | unknown gene | -
Enzyme_GPR_582_Import_Export_rev: Enzyme GPR 582 Import Export | -> Enzyme_GPR_582 | several | - | unknown gene | -
Enzyme_GPR_583_Import_Export_rev: Enzyme GPR 583 Import Export | -> Enzyme_GPR_583 | several | - | unknown gene | -
Enzyme_GPR_584_Import_Export_rev: Enzyme GPR 584 Import Export | -> Enzyme_GPR_584 | several | - | unknown gene | -
Enzyme_GPR_585_Import_Export_rev: Enzyme GPR 585 Import Export | -> Enzyme_GPR_585 | several | - | unknown gene | -
Enzyme_GPR_586_Import_Export_rev: Enzyme GPR 586 Import Export | -> Enzyme_GPR_586 | several | - | unknown gene | -
Enzyme_GPR_587_Import_Export_rev: Enzyme GPR 587 Import Export | -> Enzyme_GPR_587 | several | - | unknown gene | -
Enzyme_GPR_588_Import_Export_rev: Enzyme GPR 588 Import Export | -> Enzyme_GPR_588 | several | - | unknown gene | -
Enzyme_GPR_589_Import_Export_rev: Enzyme GPR 589 Import Export | -> Enzyme_GPR_589 | several | - | unknown gene | -
Enzyme_GPR_590_Import_Export_rev: Enzyme GPR 590 Import Export | -> Enzyme_GPR_590 | several | - | unknown gene | -
Enzyme_GPR_591_Import_Export_rev: Enzyme GPR 591 Import Export | -> Enzyme_GPR_591 | several | - | unknown gene | -
Enzyme_GPR_592_Import_Export_rev: Enzyme GPR 592 Import Export | -> Enzyme_GPR_592 | several | - | unknown gene | -
Enzyme_GPR_593_Import_Export_rev: Enzyme GPR 593 Import Export | -> Enzyme_GPR_593 | several | - | unknown gene | -
Enzyme_GPR_594_Import_Export_rev: Enzyme GPR 594 Import Export | -> Enzyme_GPR_594 | several | - | unknown gene | -
Enzyme_GPR_595_Import_Export_rev: Enzyme GPR 595 Import Export | -> Enzyme_GPR_595 | several | - | unknown gene | -
Enzyme_GPR_596_Import_Export_rev: Enzyme GPR 596 Import Export | -> Enzyme_GPR_596 | several | - | unknown gene | -
Enzyme_GPR_597_Import_Export_rev: Enzyme GPR 597 Import Export | -> Enzyme_GPR_597 | several | - | unknown gene | -